Reactions with no subsystem in an organism or community that the file does not name (part 2 of 2)
Subsystem of Rectum.out.p_ctg.gfa.seq.fa.len.linear.fa.bin.1402 (ParkinsonLab/ChickenGIT_modeling), a genome-scale metabolic model of an organism or community that the file does not name. It holds 288 reactions and 10 genes.

- 2 5-Aminolevulinate -> 2 H2O + H+ + Porphobilinogen in the cytosol. 5-aminolevulinate hydro-lyase (adding 5-aminolevulinate and cyclizing; porphobilinogen-forming) (EC 4.2.1.24), no gene assigned.
- H2O + 4 Porphobilinogen -> 4 NH3 + Hydroxymethylbilane in the cytosol. porphobilinogen:(4-[2-carboxyethyl]-3-[carboxymethyl]pyrrol-2-yl)methyltransferase (hydrolysing) (EC 2.5.1.61, 4.3.1.8), no gene assigned.
- Hydroxymethylbilane <-> H2O + UroporphyrinogenIII in the cytosol. Hydroxymethylbilane hydro-lyase(cyclizing) (EC 4.2.1.75), no gene assigned.
- 2 S-Adenosyl-L-methionine + UroporphyrinogenIII <-> H+ + 2 S-Adenosyl-homocysteine + Precorrin 2 in the cytosol. S-Adenosyl-L-methionine:uroporphyrin-III C-methyltransferase (EC 2.1.1.107), no gene assigned.
- H2O + S-Adenosyl-homocysteine <-> Adenosine + Homocysteine in the cytosol. S-Adenosyl-L-homocysteine hydrolase (EC 3.3.1.1), no gene assigned.
- H2O + Homocysteine -> H+ + NH3 + 2-Oxobutyrate + H2S in the cytosol. L-homocysteine hydrogen-sulfide-lyase (deaminating; 2-oxobutanoate-forming) (EC 4.4.1.2), no gene assigned.
- H+ [cytosol] + H2S [cytosol] <-> H+ [extracellular space] + H2S [extracellular space]. h2s transport (periplasm), no gene assigned.
- ATP + Adenosine -> H+ + ADP + AMP in the cytosol. ATP:adenosine 5'-phosphotransferase (EC 2.7.1.20, 2.7.1.74), no gene assigned.
- NAD + Precorrin 2 -> 2 H+ + NADH + Sirohydrochlorin in the cytosol. S-Adenosyl-L-methionine:uroporphyrin-III C-methyltransferase (EC 1.3.1.76), no gene assigned.
- 4 H+ + UroporphyrinogenIII -> 4 CO2 + CoproporphyrinogenIII in the cytosol. Uroporphyrinogen-III carboxy-lyase (EC 4.1.1.37), no gene assigned.
- 2 S-Adenosyl-L-methionine + CoproporphyrinogenIII -> 2 CO2 + 2 L-Methionine + ProtoporphyrinogenIX + 2 5'-Deoxyadenosine in the cytosol. coproporphyrinogen-III:S-adenosyl-L-methionine oxidoreductase(decarboxylating) (EC 1.3.98.3), no gene assigned.
- H+ [extracellular space] + L-Methionine [extracellular space] <-> H+ [cytosol] + L-Methionine [cytosol]. L-methionine reversible transport via proton symport, no gene assigned.
- 3 Fumarate + ProtoporphyrinogenIX -> 3 Succinate + Protoporphyrin in the cytosol. protoporphyrinogen oxidase (anaerobic) (EC 1.3.3.4), no gene assigned.
- ATP + CoA + Succinate <-> Phosphate + ADP + Succinyl-CoA in the cytosol. Succinate:CoA ligase (ADP-forming) (EC 6.2.1.5), no gene assigned.
- H+ + Succinate + FAD -> Fumarate + FADH2 in the cytosol. Succinate:(acceptor) oxidoreductase (EC 1.3.99.1), no gene assigned.
- L-Malate <-> H2O + Fumarate in the cytosol. (S)-malate hydro-lyase (fumarate-forming) (EC 4.2.1.2), no gene assigned.
- Phosphate + 5'-Deoxyadenosine -> Adenine + 5-Deoxyribose-1-phosphate in the cytosol. 5-deoxyadenosine phosphorylase (EC 2.4.2.28), no gene assigned.
- 5-Deoxyribose-1-phosphate <-> 5-deoxy-D-ribulose-1-phosphate-c0 in the cytosol. S-methyl-5-thioribose-1-phosphate isomerase, no gene assigned.
- 5-deoxy-D-ribulose-1-phosphate-c0 <-> Acetaldehyde + Glycerone-phosphate in the cytosol. 5-deoxyribulose-1-phosphate aldolase, no gene assigned.
- Acetaldehyde [cytosol] <-> Acetaldehyde [extracellular space]. acetaldehyde transport via diffusion (extracellular to periplasm), no gene assigned.
- NH3 + Acetaldehyde + HCN <-> H2O + H+ + alpha-Aminopropiononitrile in the cytosol. rxn01024 (EC 2.7.1.59, 4.2.1.66, 5.1.3.8), no gene assigned.
- 2 H2O + H+ + alpha-Aminopropiononitrile <-> NH3 + L-Alanine in the cytosol. alpha-Aminopropiononitrile aminohydrolase (EC 3.5.5.1), no gene assigned.
- Glycerone-phosphate + L-Aspartate + FAD -> 2 H2O + Phosphate + FADH2 + Quinolinate in the cytosol. L-aspartate oxidase, no gene assigned.
- H+ + PRPP + Quinolinate -> PPi + CO2 + Nicotinate ribonucleotide in the cytosol. Nicotinate-nucleotide:pyrophosphate phosphoribosyltransferase (carboxylating) (EC 2.4.2.19), no gene assigned.
- ATP + Nicotinate ribonucleotide <-> PPi + Deamido-NAD in the cytosol. ATP:nicotinamide-nucleotide adenylyltransferase (EC 2.7.7.1), no gene assigned.
- ATP + NH3 + Deamido-NAD -> PPi + 2 H+ + AMP + NAD in the cytosol. deamido-NAD+:ammonia ligase (AMP-forming) (EC 6.3.1.5), no gene assigned.
- ATP + Glycine + 5-Phosphoribosylamine -> Phosphate + H+ + ADP + GAR in the cytosol. 5-Phospho-D-ribosylamine:glycine ligase (ADP-forming) (EC 6.3.4.13, 6.3.1.3), no gene assigned.
- H+ [extracellular space] + Glycine [extracellular space] <-> H+ [cytosol] + Glycine [cytosol]. glycine transport in/out via proton symport (EC 2.A.3.1.-), no gene assigned.
- Phosphate + H+ + Glycine + trdrd -> H2O + NH3 + Acetylphosphate + trdox in the cytosol. acetyl-phosphate ammonia:thioredoxin disulfide oxidoreductase(glycine-forming) (EC 1.21.4.2), no gene assigned.
- H+ + NADPH + trdox -> NADP + trdrd in the cytosol. NADPH:oxidized-thioredoxin oxidoreductase (EC 1.8.1.9, 1.6.4.5), no gene assigned.
- H2O + NAD + L-Serine <-> H+ + NH3 + NADH + Hydroxypyruvate in the cytosol. L-serine:NAD+ oxidoreductase (deaminating) (EC 1.4.1.7), no gene assigned.
- NAD + Glycerate <-> H+ + NADH + Hydroxypyruvate in the cytosol. D-Glycerate:NAD+ 2-oxidoreductase (EC 1.1.1.26), no gene assigned.
- ATP + L-Aspartate <-> ADP + 4-Phospho-L-aspartate in the cytosol. ATP:L-aspartate 4-phosphotransferase (EC 2.7.2.4), no gene assigned.
- ATP + NH3 + ribose-5-phosphate -> Phosphate + H+ + ADP + 5-Phosphoribosylamine in the cytosol. Ribose-5-phosphate:ammonia ligase (ADP-forming) (EC 6.3.4.7), no gene assigned.
- ribose-5-phosphate <-> D-Ribulose5-phosphate in the cytosol. D-ribose-5-phosphate aldose-ketose-isomerase (EC 5.3.1.6), no gene assigned.
- D-Ribulose5-phosphate <-> D-Xylulose5-phosphate in the cytosol. D-Ribulose-5-phosphate 3-epimerase (EC 5.1.3.1), no gene assigned.
- D-fructose-6-phosphate + Glyceraldehyde3-phosphate <-> D-Erythrose4-phosphate + D-Xylulose5-phosphate in the cytosol. D-Fructose 6-phosphate:D-glyceraldehyde-3-phosphate glycolaldehyde transferase (EC 2.2.1.1), no gene assigned.
- Glyceraldehyde3-phosphate + Sedoheptulose7-phosphate <-> alpha-D-Ribose 5-phosphate + D-Xylulose5-phosphate in the cytosol. Sedoheptulose-7-phosphate:D-glyceraldehyde-3-phosphate glycolaldehyde transferase (EC 2.2.1.1), no gene assigned.
- alpha-D-Ribose 5-phosphate <-> D-Ribulose5-phosphate in the cytosol. D-ribose-5-phosphate aldose-ketose-isomerase (EC 5.3.1.6), no gene assigned.
- L-Glutamine + Glyceraldehyde3-phosphate + D-Ribulose5-phosphate -> 3 H2O + Phosphate + H+ + L-Glutamate + Pyridoxal phosphate in the cytosol. Pyridoxal 5-phosphate synthase (EC 4.3.3.6), no gene assigned.
- ATP + dADP <-> ADP + dATP in the cytosol. ATP:dADP phosphotransferase (EC 2.7.4.6), no gene assigned.
- L-Asparagine <-> H2O + L-3-Cyanoalanine in the cytosol. L-asparagine hydro-lyase (3-cyanoalanine-forming) (EC 4.2.1.65), no gene assigned.
- Carbamoylphosphate + Putrescine <-> Phosphate + H+ + N-Carbamoylputrescine in the cytosol. Carbamoyl-phosphate:putrescine carbamoyltransferase (EC 2.1.3.6), no gene assigned.
- ATP + Glycerate -> H+ + ADP + 3-Phosphoglycerate in the cytosol. ATP:(R)-glycerate 3-phosphotransferase (EC 2.7.1.31), no gene assigned.
- H2O + Sedoheptulose 1,7-bisphosphate -> Phosphate + Sedoheptulose7-phosphate in the cytosol. Sedoheptulose 1,7-bisphosphate 1-phosphohydrolase (EC 3.1.3.11, 3.1.3.37), no gene assigned.
- PRPP + Orotate -> PPi + H+ + Orotidylic acid in the cytosol. Orotidine-5'-phosphate:diphosphate phospho-alpha-D-ribosyl-transferase (EC 2.4.2.10), no gene assigned.
- H2O + S-Dihydroorotate <-> H+ + N-Carbamoyl-L-aspartate in the cytosol. (S)-Dihydroorotate amidohydrolase (EC 3.5.2.3), no gene assigned.
- H+ + ATP + dTMP <-> ADP + dTDP in the cytosol. ATP:dTMP phosphotransferase (EC 2.7.4.13, 2.7.4.12), no gene assigned.
- ATP + dTDP <-> ADP + TTP in the cytosol. ATP:dTDP phosphotransferase (EC 2.7.4.6), no gene assigned.
- H+ + ATP + dUMP <-> ADP + dUDP in the cytosol. ATP:dUMP phosphotransferase (EC 2.7.4.12, 2.7.4.13, 2.7.4.9), no gene assigned.
- ATP + dUDP <-> ADP + dUTP in the cytosol. ATP:dUDP phosphotransferase (EC 2.7.4.6), no gene assigned.
- NAD + CoA + 3MOP -> CO2 + NADH + 2-Methylbutyryl-CoA in the cytosol. (S)-3-methyl-2-oxopentanoate:NAD+ 2-oxidoreductase (CoA-methylbutanoylating) (EC 1.2.1.25), no gene assigned.
- 17 H+ + 12 NADPH + 6 Malonyl-CoA + 2-Methylbutyryl-CoA -> 5 H2O + 6 CO2 + 7 CoA + 12 NADP + fa12 in the cytosol. b-ketoacyl synthetase (Anteiso-C17:0), no gene assigned.
- H+ + NADH + UDP-N-acetylglucosamine enolpyruvate -> NAD + UDP-MurNAc in the cytosol. UDP-N-acetylmuramate:NADP+ oxidoreductase (EC 1.1.1.158, 1.3.1.98), no gene assigned.
- Dihydroneopterin -> Glycolaldehyde + 6-hydroxymethyl dihydropterin in the cytosol. 2-amino-4-hydroxy-6-(D-erythro-1,2,3-trihydroxypropyl)-7,8-dihydropteridine glycolaldehyde-lyase (EC 4.1.2.25), no gene assigned.
- Acetyl-CoA + Hexanoyl-CoA <-> CoA + 3-Oxooctanoyl-CoA in the cytosol. Hexanoyl-CoA:acetyl-CoA C-acyltransferase (EC 2.3.1.16), no gene assigned.
- (S)-Hydroxyhexanoyl-CoA <-> H2O + (2E)-Hexenoyl-CoA in the cytosol. (S)-Hydroxyhexanoyl-CoA hydro-lyase (EC 4.2.1.17), no gene assigned.
- H+ + Hexanoyl-CoA + FAD <-> FADH2 + (2E)-Hexenoyl-CoA in the cytosol. Hexanoyl-CoA:(acceptor) 2,3-oxidoreductase (EC 1.3.3.6, 1.3.8.1, 1.3.99.-), no gene assigned.
- Riboflavin [extracellular space] <-> Riboflavin [cytosol]. Riboflavin permease, no gene assigned.
- Riboflavin + Glucose-1-phosphate <-> FMN + ALPHA-D-GLUCOSE in the cytosol. D-Glucose-1-phosphate:riboflavin 5'-phosphotransferase (EC 2.7.1.42), no gene assigned.
- ATP + FMN <-> PPi + FAD in the cytosol. ATP:FMN adenylyltransferase (EC 2.7.7.2), no gene assigned.
- H+ [extracellular space] + L-Leucine [extracellular space] <-> H+ [cytosol] + L-Leucine [cytosol]. Branched chain amino acid:H+ symporter (Leucine), no gene assigned.
- H2O + NAD + L-Leucine <-> H+ + NH3 + NADH + 4MOP in the cytosol. L-leucine:NAD+ oxidoreductase(deaminating) (EC 1.4.1.9), no gene assigned.
- NAD + CoA + 4MOP -> CO2 + NADH + Isovaleryl-CoA in the cytosol. 4-methyl-2-oxopentanoate:NAD+ oxidoreductase (CoA-mehtylpropanoylating) (EC 1.2.1.25), no gene assigned.
- 17 H+ + 12 NADPH + 6 Malonyl-CoA + Isovaleryl-CoA -> 5 H2O + 6 CO2 + 7 CoA + 12 NADP + fa11 in the cytosol. b-ketoacyl synthetase (Iso-C17:0), no gene assigned.
- H+ [extracellular space] + L-Isoleucine [extracellular space] <-> H+ [cytosol] + L-Isoleucine [cytosol]. Branched chain amino acid:H+ symporter (Isoleucine), no gene assigned.
- L-Valine + 3MOP <-> L-Isoleucine + 3-Methyl-2-oxobutanoate in the cytosol. Valine:(S)-3-methyl-2-oxopentanoate aminotransferase (EC 2.6.1.32), no gene assigned.
- H+ [extracellular space] + L-Histidine [extracellular space] <-> H+ [cytosol] + L-Histidine [cytosol]. HISt2, no gene assigned.
- H+ [extracellular space] + L-Threonine [extracellular space] <-> H+ [cytosol] + L-Threonine [cytosol]. THRt2, no gene assigned.
- L-Threonine -> Acetaldehyde + Glycine in the cytosol. L-threonine acetaldehyde-lyase (glycine-forming) (EC 4.1.2.5), no gene assigned.
- H+ [extracellular space] + L-Tyrosine [extracellular space] <-> H+ [cytosol] + L-Tyrosine [cytosol]. TYRt6 (EC 2.A.3.1.-), no gene assigned.
- H+ [extracellular space] + L-Arginine [extracellular space] <-> H+ [cytosol] + L-Arginine [cytosol]. Arginine symporter, no gene assigned.
- H+ + L-Arginine -> CO2 + Agmatine in the cytosol. L-arginine carboxy-lyase (agmatine-forming) (EC 4.1.1.19), no gene assigned.
- H2O + Agmatine -> NH3 + N-Carbamoylputrescine in the cytosol. Agmatine iminohydrolase (EC 3.5.3.12), no gene assigned.
- H+ [extracellular space] + L-Phenylalanine [extracellular space] <-> H+ [cytosol] + L-Phenylalanine [cytosol]. PHEt6 (EC 2.A.3.1.-), no gene assigned.
- H+ [extracellular space] + L-Serine [extracellular space] <-> H+ [cytosol] + L-Serine [cytosol]. SERt2 (EC 2.A.42.-.-), no gene assigned.
- L-Serine + CDP-1,2-diisoheptadecanoylglycerol -> 2 H+ + CMP + Diisoheptadecanoylphosphatidylserine in the cytosol. isoheptadecanoyl-CDPdiacylglycerol-serine O-phosphatidyltransferase (EC 2.7.8.8), no gene assigned.
- 2 H+ + Diisoheptadecanoylphosphatidylserine <-> CO2 + Diisoheptadecanoylphosphatidylethanolamine in the cytosol. isoheptadecanoyl-phosphatidylserine decarboxylase (EC 4.1.1.65), no gene assigned.
- L-Serine + CDP-1,2-dianteisoheptadecanoylglycerol -> 2 H+ + CMP + Dianteisoheptadecanoylphosphatidylserine in the cytosol. anteisoheptadecanoyl-CDPdiacylglycerol-serine O-phosphatidyltransferase (EC 2.7.8.8), no gene assigned.
- 2 H+ + Dianteisoheptadecanoylphosphatidylserine <-> CO2 + Dianteisoheptadecanoylphosphatidylethanolamine in the cytosol. anteisoheptadecanoyl-phosphatidylserine decarboxylase (EC 4.1.1.65), no gene assigned.
- H+ [extracellular space] + PAN [extracellular space] <-> H+ [cytosol] + PAN [cytosol]. Pantothenate reversible transport via proton symport, no gene assigned.
- ATP + PAN -> H+ + ADP + 4-phosphopantothenate in the cytosol. ATP:pantothenate 4'-phosphotransferase (EC 2.7.1.33), no gene assigned.
- CTP + L-Cysteine + 4-phosphopantothenate -> Phosphate + H+ + CDP + (R)-4'-Phosphopantothenoyl-L-cysteine in the cytosol. phosphopantothenate-cysteine ligase, no gene assigned.
- ATP + CDP <-> ADP + CTP in the cytosol. ATP:CDP phosphotransferase (EC 2.7.4.6), no gene assigned.
- CTP + Glycerol-3-phosphate <-> PPi + CDPglycerol in the cytosol. CTP:sn-glycerol-3-phosphate cytidylyltransferase (EC 2.7.7.39), no gene assigned.
- 24 CDPglycerol + Diglucosyl-1,2 diisoheptadecanoylglycerol <-> 24 H+ + 24 CMP + Isoheptadecanoyllipoteichoic acid (n=24), linked, unsubstituted in the cytosol. isoheptadecanoyl-lipoteichoic acid synthesis (n=24), linked, unsubstituted (EC 2.7.8.12), no gene assigned.
- 24 UDP-glucose + Isoheptadecanoyllipoteichoic acid (n=24), linked, unsubstituted <-> 24 UDP + Isoheptadecanoyllipoteichoic acid (n=24), linked, glucose substituted in the cytosol. isoheptadecanoyl-lipoteichoic acid synthesis (n=24), linked, glucose substituted (EC 2.4.1.52), no gene assigned.
- 24 UDP-N-acetylglucosamine + Isoheptadecanoyllipoteichoic acid (n=24), linked, unsubstituted <-> 24 UDP + Isoheptadecanoyllipoteichoic acid (n=24), linked, N-acetyl-D-glucosamine in the cytosol. isoheptadecanoyl-lipoteichoic acid synthesis (n=24), linked, N-acetylglucosamine substituted (EC 2.7.8.-), no gene assigned.
- 24 CDPglycerol + Diglucosyl-1,2 dianteisoheptadecanoylglycerol <-> 24 H+ + 24 CMP + Anteisoheptadecanoyllipoteichoic acid (n=24), linked, unsubstituted in the cytosol. anteisoheptadecanoyl-lipoteichoic acid synthesis (n=24), linked, unsubstituted (EC 2.7.8.12), no gene assigned.
- 24 UDP-glucose + Anteisoheptadecanoyllipoteichoic acid (n=24), linked, unsubstituted <-> 24 UDP + Anteisoheptadecanoyllipoteichoic acid (n=24), linked, glucose substituted in the cytosol. anteisoheptadecanoyl-lipoteichoic acid synthesis (n=24), linked, glucose substituted (EC 2.4.1.52), no gene assigned.
- 24 UDP-N-acetylglucosamine + Anteisoheptadecanoyllipoteichoic acid (n=24), linked, unsubstituted <-> 24 UDP + Anteisoheptadecanoyllipoteichoic acid (n=24), linked, N-acetyl-D-glucosamine in the cytosol. anteisoheptadecanoyl-lipoteichoic acid synthesis (n=24), linked, N-acetylglucosamine substituted (EC 2.7.8.-), no gene assigned.
- CTP + 1,2-diisoheptadecanoyl-sn-glycerol 3-phosphate <-> PPi + H+ + CDP-1,2-diisoheptadecanoylglycerol in the cytosol. isoheptadecanoyl-phosphatidate cytidylyltransferase (EC 2.7.7.41), no gene assigned.
- Glycerol-3-phosphate + CDP-1,2-diisoheptadecanoylglycerol <-> CMP + Diisoheptadecanoylphosphatidylglycerophosphate in the cytosol. isoheptadecanoyl-CDPdiacylglycerol:sn-glycerol-3-phosphate 3-phosphatidyltransferase (EC 2.7.8.5), no gene assigned.
- H2O + Diisoheptadecanoylphosphatidylglycerophosphate -> Phosphate + H+ + Diisoheptadecanoylphosphatidylglycerol in the cytosol. isoheptadecanoyl-Phosphatidylglycerophosphate phosphohydrolase (EC 3.1.3.27), no gene assigned.
- CTP + 1,2-dianteisoheptadecanoyl-sn-glycerol 3-phosphate <-> PPi + H+ + CDP-1,2-dianteisoheptadecanoylglycerol in the cytosol. anteisoheptadecanoyl-phosphatidate cytidylyltransferase (EC 2.7.7.41), no gene assigned.
- Glycerol-3-phosphate + CDP-1,2-dianteisoheptadecanoylglycerol <-> CMP + Dianteisoheptadecanoylphosphatidylglycerophosphate in the cytosol. anteisoheptadecanoyl-CDPdiacylglycerol:sn-glycerol-3-phosphate 3-phosphatidyltransferase (EC 2.7.8.5), no gene assigned.
- H2O + Dianteisoheptadecanoylphosphatidylglycerophosphate -> Phosphate + H+ + Dianteisoheptadecanoylphosphatidylglycerol in the cytosol. anteisoheptadecanoyl-Phosphatidylglycerophosphate phosphohydrolase (EC 3.1.3.27), no gene assigned.
- H+ + (R)-4'-Phosphopantothenoyl-L-cysteine -> CO2 + Phosphopantetheine in the cytosol. N-[(R)-4'-Phosphopantothenoyl]-L-cysteine carboxy-lyase (EC 4.1.1.36), no gene assigned.
- ATP + Phosphopantetheine <-> PPi + Dephospho-CoA in the cytosol. ATP:pantetheine-4'-phosphate adenylyltransferase (EC 2.7.7.3), no gene assigned.
- ATP + Dephospho-CoA -> H+ + ADP + CoA in the cytosol. ATP:dephospho-CoA 3'-phosphotransferase (EC 2.7.1.24), no gene assigned.
- D-3-Hydroxydodecanoyl-[acp] -> H2O + (2E)-Dodecenoyl-[acp] in the cytosol. (3R)-3-Hydroxybutanoyl-[acyl-carrier-protein] hydro-lyase (EC 2.3.1.85, 2.3.1.86, 4.2.1.58), no gene assigned.
- H+ [extracellular space] + Chorismate [extracellular space] <-> H+ [cytosol] + Chorismate [cytosol]. chorismate transport in/out via proton symport, no gene assigned.
- L-Glutamine + Chorismate -> H+ + Pyruvate + L-Glutamate + ABEE in the cytosol. para-aminobenzoate synthetase component II, no gene assigned.
- 2 H+ [cytosol] + Mn2+ [extracellular space] <-> Mn2+ [cytosol] + 2 H+ [extracellular space]. manganese transport in via proton antiport (EC 2.A.55.-.-), no gene assigned.
- H+ [extracellular space] + L-Proline [extracellular space] <-> H+ [cytosol] + L-Proline [cytosol]. L-proline transport in via proton symport, no gene assigned.
- 2 H+ [extracellular space] + Sulfate [extracellular space] <-> 2 H+ [cytosol] + Sulfate [cytosol]. sulfate transport in via proton symport (EC 2.A.53.-.-), no gene assigned.
- H+ [extracellular space] + L-Tryptophan [extracellular space] <-> H+ [cytosol] + L-Tryptophan [cytosol]. L-tryptophan transport in via proton symport (EC 2.A.3.1.-), no gene assigned.
- H2O + L-Tryptophan -> NH3 + Pyruvate + indol in the cytosol. L-tryptophan indole-lyase (deaminating; pyruvate-forming) (EC 4.1.99.1), no gene assigned.
- indol [cytosol] <-> indol [extracellular space]. Indole transport via diffusion (extracellular to periplasm), no gene assigned.
- H+ [extracellular space] + L-Valine [extracellular space] <-> H+ [cytosol] + L-Valine [cytosol]. L-valine transport in via proton symport, no gene assigned.
- Phosphate [cytosol] + ADP [cytosol] + 4 H+ [extracellular space] -> H2O [cytosol] + 3 H+ [cytosol] + ATP [cytosol]. F(1)-ATPase (EC 7.1.2.2, 3.6.3.14), no gene assigned.
- H+ [cytosol] + 2 Cl- [extracellular space] <-> H+ [extracellular space] + 2 Cl- [cytosol]. Chloride/proton antiport, no gene assigned.
- H+ [extracellular space] + L-Lysine [extracellular space] <-> H+ [cytosol] + L-Lysine [cytosol]. Lysine transporter, no gene assigned.
- H+ [extracellular space] + Thiamin [extracellular space] <-> H+ [cytosol] + Thiamin [cytosol]. Thiamine transporter, no gene assigned.
- ATP + Thiamin -> H+ + AMP + TPP in the cytosol. ATP:thiamine diphosphotransferase (EC 2.7.6.2), no gene assigned.
- H+ [extracellular space] + L-Glutamine [extracellular space] <-> H+ [cytosol] + L-Glutamine [cytosol]. L-glutamine reversible transport via proton symport, no gene assigned.
- H+ [extracellular space] + L-Cysteine [extracellular space] <-> H+ [cytosol] + L-Cysteine [cytosol]. L-cysteine reversible transport via proton symport, no gene assigned.
- H2O + L-Cysteine -> H+ + NH3 + Pyruvate + H2S in the cytosol. L-Cysteine hydrogen-sulfide-lyase (deaminating; pyruvate-forming) (EC 4.4.1.1, 4.4.1.28), no gene assigned.
- L-Cysteine + HCN -> H+ + H2S + L-3-Cyanoalanine in the cytosol. L-cysteine hydrogen-sulfide-lyase (adding HCN) (EC 4.4.1.9), no gene assigned.
- H2O + ATP + CO2 + AIR -> Phosphate + 2 H+ + ADP + 5'-Phosphoribosyl-4-carboxy-5-aminoimidazole in the cytosol. phosphoribosylaminoimidazole carboxylase (ATP-dependent), no gene assigned.
- Glycerol-3-phosphate + fa11coa -> CoA + 1-isoheptadecanoyl-sn-glycerol 3-phosphate in the cytosol. isoheptadecanoyl-glycerol-3-phosphate O-acyltransferase (EC 2.3.1.15), no gene assigned.
- fa11coa + 1-isoheptadecanoyl-sn-glycerol 3-phosphate -> H+ + CoA + 1,2-diisoheptadecanoyl-sn-glycerol 3-phosphate in the cytosol. isoheptadecanoyl-1-acylglycerol-3-phosphate O-acyltransferase (EC 2.3.1.51), no gene assigned.
- H2O + 1,2-diisoheptadecanoyl-sn-glycerol 3-phosphate -> Phosphate + H+ + 1,2-Diisoheptadecanoyl-sn-glycerol in the cytosol. isoheptadecanoyl-phosphatidic acid phosphatase (EC 3.1.3.4), no gene assigned.
- UDP-glucose + 1,2-Diisoheptadecanoyl-sn-glycerol <-> UDP + Monoglucosyl-1,2 diisoheptadecanoylglycerol in the cytosol. isoheptadecanoyl-UDP-glucosyltransferase (monoglucosyl), no gene assigned.
- UDP-glucose + Monoglucosyl-1,2 diisoheptadecanoylglycerol <-> UDP + Diglucosyl-1,2 diisoheptadecanoylglycerol in the cytosol. isoheptadecanoyl-UDP-glucosyltransferase (diglucosyl), no gene assigned.
- Glycerol-3-phosphate + fa12coa -> CoA + 1-anteisoheptadecanoyl-sn-glycerol 3-phosphate in the cytosol. anteisoheptadecanoyl-glycerol-3-phosphate O-acyltransferase (EC 2.3.1.15), no gene assigned.
- fa12coa + 1-anteisoheptadecanoyl-sn-glycerol 3-phosphate -> H+ + CoA + 1,2-dianteisoheptadecanoyl-sn-glycerol 3-phosphate in the cytosol. anteisoheptadecanoyl-1-acylglycerol-3-phosphate O-acyltransferase (EC 2.3.1.51), no gene assigned.
- H2O + 1,2-dianteisoheptadecanoyl-sn-glycerol 3-phosphate -> Phosphate + H+ + 1,2-Dianteisoheptadecanoyl-sn-glycerol in the cytosol. anteisoheptadecanoyl-phosphatidic acid phosphatase (EC 3.1.3.4), no gene assigned.
- UDP-glucose + 1,2-Dianteisoheptadecanoyl-sn-glycerol <-> UDP + Monoglucosyl-1,2 dianteisoheptadecanoylglycerol in the cytosol. anteisoheptadecanoyl-UDP-glucosyltransferase (monoglucosyl), no gene assigned.
- UDP-glucose + Monoglucosyl-1,2 dianteisoheptadecanoylglycerol <-> UDP + Diglucosyl-1,2 dianteisoheptadecanoylglycerol in the cytosol. anteisoheptadecanoyl-UDP-glucosyltransferase (diglucosyl), no gene assigned.
- 2 H+ + NH3 + NADPH + tetrahydrodipicolinate <-> NADP + meso-2,6-Diaminopimelate in the cytosol. diaminopimelate dehydrogenase, no gene assigned.
- H+ + NADPH + L-Aspartate4-semialdehyde + Putrescine <-> H2O + NADP + (2S)-2-amino-5-[(3-aminopropyl)amino]pentanoate in the cytosol. carboxyspermidine:NADP+ oxidoreductase (EC 1.5.1.-, 1.5.1.43), no gene assigned.
- H+ + (2S)-2-amino-5-[(3-aminopropyl)amino]pentanoate -> CO2 + Spermidine in the cytosol. carboxyspermidine carboxy-lyase (spermidine-forming) (EC 4.1.1.-, 4.1.1.96), no gene assigned.
- H2O [cytosol] + ATP [cytosol] + Sulfate [extracellular space] -> Phosphate [cytosol] + H+ [cytosol] + ADP [cytosol] + Sulfate [cytosol]. sulfate-transporting ATPase (EC 3.6.3.25), no gene assigned.
- dTDPglucose -> H2O + dTDP-4-oxo-6-deoxy-D-glucose in the cytosol. dTDPglucose 4,6-hydro-lyase (EC 4.2.1.46), no gene assigned.
- H2O [cytosol] + ATP [cytosol] + L-Alanine [extracellular space] -> Phosphate [cytosol] + H+ [cytosol] + ADP [cytosol] + L-Alanine [cytosol]. L-alanine transport via ABC system (periplasm) (EC 3.6.3.22), no gene assigned.
- ddca [cytosol] <-> ddca [extracellular space]. Fatty acid (dodecanoate) transport via facilitated irreversible diffusion (extracellular to periplasm), no gene assigned.
- H2O [cytosol] + ATP [cytosol] + Zn2+ [extracellular space] -> Phosphate [cytosol] + H+ [cytosol] + ADP [cytosol] + Zn2+ [cytosol]. zinc transport via ABC system (EC 3.A.1.15.-, 7.2.2.s), encoded by Rectum_out_p_ctg_gfa_seq_fa_len_linear_f_51546_53309 or Rectum_out_p_ctg_gfa_seq_fa_len_linear_f_540445_542520 or Rectum_out_p_ctg_gfa_seq_fa_len_linear_f_926142_924019.
- H2O [cytosol] + ATP [cytosol] + Zn2+ [cytosol] -> Phosphate [cytosol] + H+ [cytosol] + ADP [cytosol] + Zn2+ [extracellular space]. Zn2+-exporting ATPase (EC 3.6.3.5, 7.2.2.j), encoded by Rectum_out_p_ctg_gfa_seq_fa_len_linear_f_51546_53309 or Rectum_out_p_ctg_gfa_seq_fa_len_linear_f_540445_542520 or Rectum_out_p_ctg_gfa_seq_fa_len_linear_f_926142_924019.
- H2O [cytosol] + ATP [cytosol] + Co2+ [extracellular space] -> Phosphate [cytosol] + H+ [cytosol] + ADP [cytosol] + Co2+ [cytosol]. Cobalt-ABC transport, encoded by Rectum_out_p_ctg_gfa_seq_fa_len_linear_f_540445_542520 or Rectum_out_p_ctg_gfa_seq_fa_len_linear_f_824221_822500 or Rectum_out_p_ctg_gfa_seq_fa_len_linear_f_926142_924019.
- H2O [cytosol] + ATP [cytosol] + Co2+ [cytosol] -> Phosphate [cytosol] + H+ [cytosol] + ADP [cytosol] + Co2+ [extracellular space]. Cobalt (Co+2) ABC transporter (periplasm), encoded by Rectum_out_p_ctg_gfa_seq_fa_len_linear_f_540445_542520 or Rectum_out_p_ctg_gfa_seq_fa_len_linear_f_824221_822500 or Rectum_out_p_ctg_gfa_seq_fa_len_linear_f_926142_924019.
- H2O [cytosol] + ATP [cytosol] + Ni2+ [extracellular space] -> Phosphate [cytosol] + H+ [cytosol] + ADP [cytosol] + Ni2+ [cytosol]. nickel transport via ABC system (EC 3.6.3.24, 7.2.2.i), encoded by Rectum_out_p_ctg_gfa_seq_fa_len_linear_f_1430011_1427483 or Rectum_out_p_ctg_gfa_seq_fa_len_linear_f_540445_542520 or Rectum_out_p_ctg_gfa_seq_fa_len_linear_f_824221_822500 or Rectum_out_p_ctg_gfa_seq_fa_len_linear_f_926142_924019.
- H2O [cytosol] + ATP [cytosol] + Ni2+ [cytosol] -> Phosphate [cytosol] + H+ [cytosol] + ADP [cytosol] + Ni2+ [extracellular space]. Nickle (Ni+2) ABC transporter (periplasm), encoded by Rectum_out_p_ctg_gfa_seq_fa_len_linear_f_1430011_1427483 or Rectum_out_p_ctg_gfa_seq_fa_len_linear_f_540445_542520 or Rectum_out_p_ctg_gfa_seq_fa_len_linear_f_824221_822500 or Rectum_out_p_ctg_gfa_seq_fa_len_linear_f_926142_924019.
- H2O [cytosol] + ATP [cytosol] + Ca2+ [cytosol] -> Phosphate [cytosol] + H+ [cytosol] + ADP [cytosol] + Ca2+ [extracellular space]. calcium efflux  via ABC system (EC 3.6.3.-, 3.6.3.8, 7.2.2.h), encoded by Rectum_out_p_ctg_gfa_seq_fa_len_linear_f_210269_212935 or Rectum_out_p_ctg_gfa_seq_fa_len_linear_f_540445_542520.
- H2O [cytosol] + ATP [cytosol] + Ca2+ [extracellular space] -> Phosphate [cytosol] + H+ [cytosol] + ADP [cytosol] + Ca2+ [cytosol]. calcium transport via ABC system (EC 3.6.3.-), encoded by Rectum_out_p_ctg_gfa_seq_fa_len_linear_f_210269_212935 or Rectum_out_p_ctg_gfa_seq_fa_len_linear_f_540445_542520.
- H2O [cytosol] + ATP [cytosol] + Cd2+ [cytosol] -> Phosphate [cytosol] + H+ [cytosol] + ADP [cytosol] + Cd2+ [extracellular space]. Cadmium-translocating P-type ATPase (EC 3.6.3.3, 3.6.3.46, 3.A.3.-.-), encoded by Rectum_out_p_ctg_gfa_seq_fa_len_linear_f_210263_212884 or Rectum_out_p_ctg_gfa_seq_fa_len_linear_f_540907_542523 or Rectum_out_p_ctg_gfa_seq_fa_len_linear_f_926142_924019.
- H2O [cytosol] + ATP [cytosol] + Cd2+ [extracellular space] -> Phosphate [cytosol] + H+ [cytosol] + ADP [cytosol] + Cd2+ [cytosol]. cadmium transport in via ABC system, encoded by Rectum_out_p_ctg_gfa_seq_fa_len_linear_f_210263_212884 or Rectum_out_p_ctg_gfa_seq_fa_len_linear_f_540907_542523 or Rectum_out_p_ctg_gfa_seq_fa_len_linear_f_926142_924019.
- H2O [cytosol] + ATP [cytosol] + Cu2+ [cytosol] -> Phosphate [cytosol] + H+ [cytosol] + ADP [cytosol] + Cu2+ [extracellular space]. Copper-transporting ATPase (EC 3.6.3.-, 3.6.3.4, 3.A.3.-.-), encoded by Rectum_out_p_ctg_gfa_seq_fa_len_linear_f_540445_542520 or Rectum_out_p_ctg_gfa_seq_fa_len_linear_f_926142_924016.
- H2O [cytosol] + ATP [cytosol] + Cu2+ [extracellular space] -> Phosphate [cytosol] + H+ [cytosol] + ADP [cytosol] + Cu2+ [cytosol]. Copper transport via ABC system, encoded by Rectum_out_p_ctg_gfa_seq_fa_len_linear_f_540445_542520 or Rectum_out_p_ctg_gfa_seq_fa_len_linear_f_926142_924016.